One subsystem of Methanococcus_maripaludis_S2_SEED_model (marichards/methanococcus), a genome-scale metabolic model of Methanococcus maripaludis S2: 10 reactions and 9 genes.
The model file names no subsystems; reactions are grouped by the subsystem or pathway that their identifiers have in BiGG, VMH, KEGG or MetaCyc, so a group may be only a fragment of its pathway.

1. ATP:pantothenate 4'-phosphotransferase, EC 2.7.1.33
   PAN + ATP <=> ADP + 4-phosphopantothenate  (cytosol_0)
   Genes: kb|g.575.peg.398

2. phosphopantothenate-cysteine ligase, EC 6.3.2.5
   L-Cysteine + CTP + 4-phosphopantothenate => CMP + (R)-4'-Phosphopantothenoyl-L-cysteine + PPi  (cytosol_0)
   Genes: kb|g.575.peg.204 or kb|g.575.peg.1606

3. N-[(R)-4'-Phosphopantothenoyl]-L-cysteine carboxy-lyase, EC 4.1.1.36
   (R)-4'-Phosphopantothenoyl-L-cysteine + H+ => Phosphopantetheine + CO2  (cytosol_0)
   Genes: (kb|g.575.peg.204 or kb|g.575.peg.1606) and (kb|g.575.peg.204 or kb|g.575.peg.1606)

4. ATP:pantetheine-4'-phosphate adenylyltransferase, EC 2.7.7.3
   Phosphopantetheine + ATP <=> Dephospho-CoA + PPi  (cytosol_0)
   Genes: kb|g.575.peg.1093

5. ATP:dephospho-CoA 3'-phosphotransferase, EC 2.7.1.24
   Dephospho-CoA + ATP => CoA + ADP  (cytosol_0)
   Genes: kb|g.575.peg.1071 or kb|g.575.peg.1282

6. 4 Phosphopantothenate L cysteine ligase, EC 6.3.2.5
   ATP + L-Cysteine + 4-phosphopantothenate => AMP + (R)-4'-Phosphopantothenoyl-L-cysteine + PPi  (cytosol_0)
   Genes: kb|g.575.peg.204 or kb|g.575.peg.1606

7. 2,3-Dihydroxy-3-methylbutanoate:NADP+ oxidoreductase (isomerizing), EC 1.1.1.86
   ALCTT + NADPH + H+ <=> NADP + 2,3-Dihydroxy-isovalerate  (cytosol_0)
   Genes: kb|g.575.peg.654

8. 2,3-Dihydroxy-3-methylbutanoate hydro-lyase, EC 4.2.1.9
   2,3-Dihydroxy-isovalerate => 3-Methyl-2-oxobutanoate + H2O  (cytosol_0)
   Genes: kb|g.575.peg.318

9. Pantoate NADP 2 oxidoreductase, EC 1.1.1.169
   Pantoate + NADP <=> 2-Dehydropantoate + NADPH + H+  (cytosol_0)
   Genes: kb|g.575.peg.672 or kb|g.575.peg.654

10. CoA:apo-[acyl-carrier-protein] pantetheinephosphotransferase, EC 2.7.8.7
   CoA + apo-ACP => ACP + Adenosine 3-5-bisphosphate  (cytosol_0)
   Genes: unknown gene

Genes: kb|g.575.peg.1071, kb|g.575.peg.1282, kb|g.575.peg.204, kb|g.575.peg.1606, kb|g.575.peg.318, kb|g.575.peg.398, kb|g.575.peg.654, kb|g.575.peg.1093, kb|g.575.peg.672

Subsystem: Pantothenate and CoA biosynthesis